Vitamin B12 metabolism in Limosilactobacillus ingluviei
Subsystem of Limosilactobacillus_ingluviei_MAG_02_testmultiplegenomes (TheMEMOLab/SalmonMicrobialGenomeAtlas_SMGA), a genome-scale metabolic model of Limosilactobacillus ingluviei. It holds 5 reactions.

- ATP + Cobinamide + H+ <=> Adenosyl cobinamide + triphosphate(5-) in the cytosol. Cobinamide adenyltransferase (EC 2.5.1.17), no gene assigned.
- Adenosyl cobinamide + ATP => Adenosyl cobinamide phosphate + ADP + H+ in the cytosol. Adenosyl cobinamide kinase (EC 2.7.1.156), no gene assigned.
- Adenosyl cobinamide phosphate + GTP + H+ => Adenosine-GDP-cobinamide + Diphosphate in the cytosol. Adenosyl cobinamide phosphate guanyltransferase (EC 2.7.7.62), no gene assigned.
- Adenosine-GDP-cobinamide + N1-(alpha-D-ribosyl)-5,6-dimethylbenzimidazole => Adenosylcobalamin + GMP + H+ in the cytosol. Adenosylcobalamin 5-phosphate synthase (EC 2.7.8.26), no gene assigned.
- N1-(5-Phospho-alpha-D-ribosyl)-5,6-dimethylbenzimidazole + H2O => phosphate + N1-(alpha-D-ribosyl)-5,6-dimethylbenzimidazole in the cytosol. alpha-ribazole 5-phosphate phosphatase (EC 3.1.3.73), no gene assigned.